Path2Models BMID000000142522: Nitrotoluene degradation
Organism: Coprococcus catus GD/7
1 reaction and 2 genes.
The model assigns no subsystems; reactions are grouped by the KEGG pathway of their KEGG reaction, so a group may be only a fragment of its pathway. Arrows are two-way because the pipeline did not curate directions.

1. R08034, EC 1.12.7.2, 1.12.99.6, 1.2.7.1, 1.2.7.4, 1.2.99.2, 2.1.1.245
   2,4-Diamino-6-nitrotoluene <=> 2,4-Diamino-6-hydroxylaminotoluene  (intracellular)
   Genes: CC1_16880 or CC1_24570

Genes: CC1_16880, CC1_24570